Pathway: Nicotinate and nicotinamide metabolism - Flavobacterium sp. WV_118_3
KEGG pathway flr00760
Organism: Flavobacterium sp. WV_118_3 (Prokaryotes > Bacteria > Bacteroidota > Flavobacterium)
Derived from the reference map by orthology, which does not show that the pathway is active here.
Only part of this genome's gene assignments is listed here.
Class: Metabolism > Metabolism of cofactors and vitamins

NAD biosynthesis, aspartate => quinolinate => NAD (module M00115, complete in this genome)
Step 1: L-Aspartate => Iminoaspartate. L-Aspartate + Oxygen <=> Iminoaspartate + Hydrogen peroxide (R00481, EC 1.4.3.16). Catalysed by L-aspartate oxidase: nadB (ABFU83_03290).
Step 2: Iminoaspartate => Quinolinate. Quinolinate + 2 H2O + Orthophosphate <=> Iminoaspartate + Glycerone phosphate (R04292, EC 2.5.1.72). Catalysed by quinolinate synthase: nadA (ABFU83_03295).
Step 3: Quinolinate => Nicotinate D-ribonucleotide. Nicotinate D-ribonucleotide + Diphosphate + CO2 <=> Quinolinate + 5-Phospho-alpha-D-ribose 1-diphosphate (R03348, EC 2.4.2.19). Catalysed by nicotinate-nucleotide pyrophosphorylase (carboxylating): nadC (ABFU83_10310).
Step 4: Nicotinate D-ribonucleotide <=> Deamino-NAD+. ATP + Nicotinate D-ribonucleotide <=> Diphosphate + Deamino-NAD+ (R03005, EC 2.7.7.18). Catalysed by nicotinate-nucleotide adenylyltransferase: nadD (ABFU83_15700).
Step 5: Deamino-NAD+ => NAD+. ATP + Deamino-NAD+ + Ammonia <=> AMP + Diphosphate + NAD+ (R00189, EC 6.3.1.5). Catalysed by NAD+ synthase: nadE (ABFU83_12490).

Further reactions
- Nicotinate D-ribonucleotide => Nicotinate D-ribonucleoside. Nicotinate D-ribonucleotide + H2O <=> Nicotinate D-ribonucleoside + Orthophosphate (R03346, EC 3.1.3.5). Catalysed by 5'/3'-nucleotidase: surE (ABFU83_12785).
- Nicotinamide D-ribonucleotide <=> NAD+. ATP + Nicotinamide D-ribonucleotide <=> Diphosphate + NAD+ (R00137, EC 2.7.7.18). Catalysed by nicotinate-nucleotide adenylyltransferase: nadD.
- Nicotinamide D-ribonucleotide => Nicotinamide-beta-riboside. Nicotinamide D-ribonucleotide + H2O <=> Nicotinamide-beta-riboside + Orthophosphate (R02323, EC 3.1.3.5). Catalysed by 5'/3'-nucleotidase: surE.

Modules complete in this genome
- NAD biosynthesis, aspartate => quinolinate => NAD (M00115)
